2702.101 (emmamglass/Gardnerella_Pangenome): Purine metabolism
Organism: Gardnerella vaginalis
65 reactions and 75 genes.
The model file names no subsystems; reactions are grouped by the subsystem or pathway that their identifiers have in BiGG, VMH, KEGG or MetaCyc, so a group may be only a fragment of its pathway.
Gene identifiers with a prefix, such as gva:HMPREF0424_0176, appear to be sequence matches in KEGG and can belong to other species.

- GDP + trdrd <-> dGDP + H2O + trdox in the cytosol. 2'-Deoxyguanosine 5'-diphosphate:oxidized-thioredoxin (EC 1.17.4.1), encoded by gva:HMPREF0424_0176 or gvh:HMPREF9231_0189 or naa:Nps_03390.
- ATP + H+ + dGMP <-> ADP + dGDP in the cytosol. Dgmp Phosphotransferase (EC 2.7.4.12, 2.7.4.8), encoded by gva:HMPREF0424_0915.
- Phosphoenolpyruvate + H+ + dGDP <-> Pyruvate + dGTP in the cytosol. dATP:pyruvate O2-phosphotransferase (EC 2.7.1.40), encoded by gva:HMPREF0424_0607.
- GDP + Phosphoenolpyruvate + H+ <-> Pyruvate + GTP in the cytosol. GTP:pyruvate 2-O-phosphotransferase (EC 2.7.1.40), encoded by gva:HMPREF0424_0607.
- Phosphoenolpyruvate + H+ + dADP <-> Pyruvate + dATP in the cytosol. dATP:pyruvate 2-O-phosphotransferase (EC 2.7.1.40), encoded by gva:HMPREF0424_0607.
- H2O + dGTP -> dGMP + PPi + 2 H+ in the cytosol. 2'-Deoxyguanosine 5'-triphosphate diphosphohydrolase (EC 3.6.1.-, 3.6.1.19), encoded by cst:CLOST_0588 or gva:HMPREF0424_0340.
- H2O + dGMP -> Phosphate + Deoxyguanosine in the cytosol. 2'-Deoxyguanosine 5'-monophosphate phosphohydrolase (EC 3.1.3.5), encoded by bih:BIP78_1623.
- H2O + dGTP <-> Deoxyguanosine + Triphosphate + H+ in the cytosol. dGTP triphosphohydrolase (EC 3.1.5.1), encoded by gva:HMPREF0424_1051.
- ADP + trdrd <-> dADP + H2O + trdox in the cytosol. 2'-Deoxyadenosine 5'-diphosphate:oxidized-thioredoxin (EC 1.17.4.1), encoded by gva:HMPREF0424_0176 or gvh:HMPREF9231_0189 or naa:Nps_03390.
- dAMP + ATP + H+ <-> ADP + dADP in the cytosol. Atp:Damp Phosphotransferase (EC 2.7.4.11, 2.7.4.3), encoded by gvg:HMPREF0421_21262.
- PPi -> dATP in the cytosol. Deoxyadenosine 5'-Triphosphate:Dna Deoxynucleotidyltransferase (Dna-Directed) (EC 2.7.7.7), encoded by lol:LACOL_0794 or hcv:FTV88_1571 or gva:HMPREF0424_0617 or hho:HydHO_0530 or gva:HMPREF0424_0468 or sphd:HY78_02190 or gva:HMPREF0424_0941 or slj:EGC82_09120 or sti:Sthe_0940 or sat:SYN_00163 or gvg:HMPREF0421_20779 or gva:HMPREF0424_0126 or gva:HMPREF0424_1271 or gvg:HMPREF0421_20519 or wvi:Weevi_0757 or gvh:HMPREF9231_0002.
- PPi -> dGTP in the cytosol. Deoxyguanosine 5'-Triphosphate:Dna Deoxynucleotidyltransferase (Dna-Directed) (EC 2.7.7.7), encoded by lol:LACOL_0794 or hcv:FTV88_1571 or gva:HMPREF0424_0617 or hho:HydHO_0530 or gva:HMPREF0424_0468 or sphd:HY78_02190 or gva:HMPREF0424_0941 or slj:EGC82_09120 or sti:Sthe_0940 or sat:SYN_00163 or gvg:HMPREF0421_20779 or gva:HMPREF0424_0126 or gva:HMPREF0424_1271 or gvg:HMPREF0421_20519 or wvi:Weevi_0757 or gvh:HMPREF9231_0002.
- ATP + GTP <-> Guanosine 5'-triphosphate,3'-diphosphate + AMP + 2 H+ in the cytosol. Gtp Diphosphokinase (EC 2.7.6.5), encoded by gvh:HMPREF9231_0928 or gva:HMPREF0424_1091.
- H2O + Guanosine 5'-triphosphate,3'-diphosphate -> Phosphate + H+ + Guanosine 3',5'-bis(diphosphate) in the cytosol. Guanosine-5'-Triphosphate,3'-Diphosphate Pyrophosphatase (EC 3.6.1.11, 3.6.1.40), encoded by gvg:HMPREF0421_20721.
- Guanosine 3',5'-bis(diphosphate) + H2O -> PPi + GDP in the cytosol. Guanosine-3',5'-bis(diphosphate) 3'-pyrophosphohydrolase (EC 3.1.7.2), encoded by gvh:HMPREF9231_0928.
- Guanine + PRPP -> GMP + PPi + H+ in the cytosol. Diphosphate 5-Phospho-Alpha-D-Ribosyltransferase (EC 2.4.2.22, 2.4.2.7, 2.4.2.8), encoded by syf:Synpcc7942_2454 or gva:HMPREF0424_0364 or gvg:HMPREF0421_20854 or gva:HMPREF0424_1133.
- ATP + H+ + GMP <-> ADP + GDP in the cytosol. Guanylate Kinase (EC 2.7.4.8), encoded by gva:HMPREF0424_0915.
- H2O + GMP <-> Guanosine + Phosphate in the cytosol. 5'-AMP nucleotidase (EC 3.1.3.5), encoded by bih:BIP78_1623.
- 5-Amino-4-imidazolecarboxyamide + PRPP -> AICAR + PPi + H+ in the cytosol. 1-(5'-Phosphoribosyl)-5-Amino-4-Imidazolecarboxamide:Pyrophosphate Phosphoribosyltransferase (EC 2.4.2.7), encoded by syf:Synpcc7942_2454 or gvg:HMPREF0421_20854.
- SAICAR <-> AICAR + Fumarate in the cytosol. 6-N-(1,2-Dicarboxyethyl)Amp Amp-Lyase (EC 4.3.2.2), encoded by gva:HMPREF0424_0707.
- Adenylosuccinate <-> AMP + Fumarate in the cytosol. 6-N-(1,2-dicarboxyethyl)AMP AMP-lyase (EC 4.3.2.2), encoded by gva:HMPREF0424_0707.
- 10-Formyltetrahydrofolate + AICAR <-> FAICAR + Tetrahydrofolate in the cytosol. 10-Formyltetrahydrofolate:5'-phosphoribosyl-5-amino-4- (EC 2.1.2.3), encoded by gvh:HMPREF9231_0718.
- 10-Formyltetrahydrofolate + GAR <-> H+ + Tetrahydrofolate + N-Formyl-GAR in the cytosol. Phosphoribosylglycinamide Formyltransferase (EC 2.1.2.2), encoded by gva:HMPREF0424_1029.
- H2O + ATP + L-Glutamine + N-Formyl-GAR -> ADP + Phosphate + L-Glutamate + H+ + 5'-Phosphoribosylformylglycinamidine in the cytosol. Phosphoribosylformylglycinamidine Synthase (EC 6.3.5.3), encoded by gva:HMPREF0424_1031.
- 5'-Phosphoribosylformylglycinamidine + ATP <-> AIR + ADP + Phosphate + H+ in the cytosol. Phosphoribosylformylglycinamidine Cyclo-Ligase (EC 6.3.3.1), encoded by gvh:HMPREF9231_0692 or erm:EYR00_11420 or ruk:A4V00_16220.
- ATP + H2CO3 + AIR -> 5-phosphoribosyl-5-carboxyaminoimidazole + ADP + Phosphate + 2 H+ in the cytosol. 5-Amino-1-(5-Phospho-D-Ribosyl)Imidazole:Carbon-Dioxide Ligase (Adp-Forming) (EC 6.3.4.18), encoded by gvg:HMPREF0421_20882.
- FAICAR -> H2O + IMP in the cytosol. IMP 1,2-hydrolase (decyclizing) (EC 2.1.2.3, 3.5.4.10), encoded by gvh:HMPREF9231_0718.
- GTP + L-Aspartate + IMP -> Phosphate + GDP + 2 H+ + Adenylosuccinate in the cytosol. ADENYLOSUCCINATE-SYNTHASE-RXN (EC 6.3.4.4), encoded by gva:HMPREF0424_0115.
- H2O + NAD + IMP <-> NADH + H+ + XMP in the cytosol. IMP dehydrogenase (EC 1.1.1.205), encoded by bed:BTURN675_524 or gvh:HMPREF9231_0768 or gvg:HMPREF0421_20943.
- H2O + XMP -> Xanthosine + Phosphate in the cytosol. Xanthosine 5'-Phosphate Phosphohydrolase (EC 3.1.3.5), encoded by bih:BIP78_1623.
- ATP + NH3 + XMP -> PPi + AMP + 3 H+ + GMP in the cytosol. Gmp Synthetase (EC 6.3.4.1, 6.3.5.2), encoded by gvh:HMPREF9231_0973.
- H2O + ATP + L-Glutamine + XMP -> PPi + AMP + L-Glutamate + 3 H+ + GMP in the cytosol. GMP synthase (EC 6.3.5.2), encoded by gvh:HMPREF9231_0973.
- H2O + IMP <-> Inosine + Phosphate in the cytosol. 5'-AMP nucleotidase (EC 3.1.3.5, 3.1.3.99), encoded by bih:BIP78_1623.
- ATP + AMP + H+ <-> 2 ADP in the cytosol. Adenylokinase (EC 2.7.4.3), encoded by gvg:HMPREF0421_21262.
- PPi -> ATP in the cytosol. AMP polynucleotidylexotransferase (EC 2.7.7.19, 2.7.7.48, 2.7.7.6), encoded by gvg:HMPREF0421_21209 or gvg:HMPREF0421_21208 or gva:HMPREF0424_0914 or gva:HMPREF0424_0277.
- PPi -> GTP in the cytosol. Gtp:Rna Guanylyltransferase (Dna-Directed) (EC 2.7.7.48, 2.7.7.6), encoded by gvg:HMPREF0421_21209 or gvg:HMPREF0421_21208 or gva:HMPREF0424_0914 or gva:HMPREF0424_0277.
- ADPribose + H2O -> AMP + 2 H+ + ribose-5-phosphate in the cytosol. Adp-Ribose Pyrophosphatase (EC 3.6.1.-, 3.6.1.13, 3.6.1.21), encoded by abf:AMK58_07700.
- H2O + AMP <-> alpha-D-Ribose 5-phosphate + Adenine in the cytosol. Amp Phosphoribohydrolase (EC 3.2.2.4), encoded by lus:E5843_10880.
- Adenine + PRPP -> PPi + AMP + H+ in the cytosol. ADENPRIBOSYLTRAN-RXN (EC 2.4.2.7, 2.4.2.8), encoded by syf:Synpcc7942_2454 or gvg:HMPREF0421_20854 or gva:HMPREF0424_1133.
- APS + ATP -> Sulfate + AppppA + H+ in the cytosol. APS:ATP adenylyltransferase (EC 2.7.7.53), encoded by cef:CE0265.
- H2O + AppppA <-> ATP + AMP + H+ in the cytosol. P1,P4-Bis(5'-Adenosyl)-Tetraphosphate Adenylohydrolase (EC 3.6.1.17, 3.6.1.61), encoded by pas:Pars_2202 or tth:TT_C1859.
- ATP + ADP -> Phosphate + H+ + AppppA in the cytosol. ADP:ATP adenylyltransferase (EC 2.7.7.53), encoded by cef:CE0265.
- ATP -> cAMP + PPi + H+ in the cytosol. Adenylate Cyclase, Nucleus (EC 4.6.1.1), encoded by same:SAMCFNEI73_pA0217 or ter:Tery_3412 or arp:NIES39_A07050 or lfs:HFV01_24045 or aba:Acid345_2395.
- GTP -> cGMP + PPi + H+ in the cytosol. Guanylate Cyclase, Nucleus (EC 4.6.1.1, 4.6.1.2), encoded by same:SAMCFNEI73_pA0217 or ter:Tery_3412 or arp:NIES39_A07050 or lfs:HFV01_24045 or aba:Acid345_2395.
- PPi + APS -> ATP + Sulfate in the cytosol. Sulfate Adenylyltransferase (EC 2.7.7.4), encoded by abq:ABAZ39_06030 or bgz:XH91_06245 or rpd:RPD_1153 or pmob:HG718_01310 or gak:X907_0578.
- ATP + APS <-> 3-phosphoadenylylsulfate + ADP + H+ in the cytosol. Adenylylsulfate Kinase (EC 2.7.1.25), encoded by abq:ABAZ39_06030 or cgd:CR3_0514 or bgz:XH91_06245 or rpd:RPD_1153 or pmob:HG718_01310 or gak:X907_0578.
- H2O + ATP -> ADP + Phosphate + H+ in the cytosol. 3.6.4.9-RXN (EC 3.6.1.15, 3.6.1.3, 3.6.1.5), encoded by cki:Calkr_2296 or son:SO_1689 or saf:SULAZ_1426.
- XppppX + H2O -> XTP + H+ + XMP in the cytosol. P1,P4-Bis(5'-nucleosyl)-tetraphosphate nucleotidohydrolase (EC 3.6.1.17), encoded by pas:Pars_2202 or tth:TT_C1859.
- XTP + H2O -> PPi + 2 H+ + XMP in the cytosol. XTP pyrophosphohydrolase (EC 3.6.1.-, 3.6.1.19, 3.6.1.66), encoded by cst:CLOST_0588 or gva:HMPREF0424_0340.
- GppppG + H2O -> GTP + H+ + GMP in the cytosol. Bis(5'-Nucleosyl)-Tetraphosphatase (Asymmetrical) (EC 3.6.1.17), encoded by pas:Pars_2202 or tth:TT_C1859.
- dITP + H2O -> dIMP + PPi + 2 H+ in the cytosol. 2'-Deoxyinosine-5'-triphosphate pyrophosphohydrolase (EC 3.6.1.-, 3.6.1.19), encoded by cst:CLOST_0588 or gva:HMPREF0424_0340.
- H2O + GTP -> PPi + 2 H+ + GMP in the cytosol. GTP diphosphohydrolase (diphosphate-forming) (EC 3.6.1.19, 3.6.1.8), encoded by cst:CLOST_0588 or gva:HMPREF0424_0340.
- ITP + H2O -> IMP + PPi + 2 H+ in the cytosol. Inosine 5'-triphosphate pyrophosphohydrolase (EC 3.6.1.-, 3.6.1.19, 3.6.1.8), encoded by cst:CLOST_0588 or gva:HMPREF0424_0340.
- HYXN + PRPP -> PPi + H+ + IMP in the cytosol. Hypoxanthine Phosphoribosyltransferase (EC 2.4.2.8), encoded by gva:HMPREF0424_1133.
- 5'-Phosphoribosyl-4-carboxy-5-aminoimidazole -> H+ + 5-phosphoribosyl-5-carboxyaminoimidazole in the cytosol. 5-carboxyamino-1-(5-phospho-D-ribosyl)imidazole carboxymutase (EC 5.4.99.18), encoded by gva:HMPREF0424_1038.
- H2O + L-Glutamine + PRPP -> PPi + L-Glutamate + H+ + 5-Phosphoribosylamine in the cytosol. Glutamine Ribosylpyrophosphate 5-Phosphate Amidotransferase (EC 2.4.2.14), encoded by gva:HMPREF0424_1032.
- 5-Phosphoribosylamine + ATP + Glycine -> ADP + Phosphate + H+ + GAR in the cytosol. Phosphoribosylglycinamide Synthetase (EC 6.3.4.13), encoded by gva:HMPREF0424_1034.
- ATP + L-Aspartate + 5'-Phosphoribosyl-4-carboxy-5-aminoimidazole -> ADP + Phosphate + 2 H+ + SAICAR in the cytosol. Phosphoribosylaminoimidazole-Succinocarboxamide Synthetase (EC 6.3.2.6), encoded by gvg:HMPREF0421_20873.
- H2O + AMP -> Adenosine + Phosphate in the cytosol. 5'-Nucleotidase (EC 3.1.3.5), encoded by bih:BIP78_1623.
- H2O + H+ + Guanine -> NH3 + XAN in the cytosol. Guanine Deaminase (EC 3.5.4.3), encoded by rru:Rru_A0650.
- XAN + PRPP -> XMP + PPi + H+ in the cytosol. Xmp:Pyrophosphate Phosphoribosyltransferase (EC 2.4.2.22, 2.4.2.8), encoded by gva:HMPREF0424_0364 or gva:HMPREF0424_1133.
- Phosphate -> GDP in the cytosol. Polyribonucleotide:Phosphate Guanylyltransferase (EC 2.7.7.8), encoded by gvg:HMPREF0421_20335.
- Phosphate -> ADP in the cytosol. Polyribonucleotide:Phosphate Adenylyltransferase (EC 2.7.7.8), encoded by gvg:HMPREF0421_20335.
- H2O + dAMP -> Deoxyadenosine + Phosphate in the cytosol. 2'-Deoxyadenosine 5'-monophosphate phosphohydrolase (EC 3.1.3.5), encoded by bih:BIP78_1623.
- ATP + Deoxyadenosine <-> ADP + H+ + dAMP in the cytosol. ATP:deoxyadenosine 5'-phosphotransferase (EC 2.7.1.76), no gene assigned.

Genes: gva:HMPREF0424_0176, gvh:HMPREF9231_0189, naa:Nps_03390, gva:HMPREF0424_0707, lol:LACOL_0794, hcv:FTV88_1571, gva:HMPREF0424_0617, hho:HydHO_0530, gva:HMPREF0424_0468, sphd:HY78_02190, gva:HMPREF0424_0941, slj:EGC82_09120, sti:Sthe_0940, sat:SYN_00163, gvg:HMPREF0421_20779, gva:HMPREF0424_0126, gva:HMPREF0424_1271, gvg:HMPREF0421_20519, wvi:Weevi_0757, gvh:HMPREF9231_0002, gvh:HMPREF9231_0928, gva:HMPREF0424_1091, syf:Synpcc7942_2454, gvg:HMPREF0421_20854, gva:HMPREF0424_1133, gva:HMPREF0424_0364, gvh:HMPREF9231_0692, erm:EYR00_11420, ruk:A4V00_16220, gvg:HMPREF0421_21262, gvg:HMPREF0421_21209, gvg:HMPREF0421_21208, gva:HMPREF0424_0914, gva:HMPREF0424_0277, abf:AMK58_07700, lus:E5843_10880, cef:CE0265, same:SAMCFNEI73_pA0217, ter:Tery_3412, arp:NIES39_A07050, lfs:HFV01_24045, aba:Acid345_2395, abq:ABAZ39_06030, bgz:XH91_06245, rpd:RPD_1153, pmob:HG718_01310, gak:X907_0578, cgd:CR3_0514, cki:Calkr_2296, son:SO_1689, saf:SULAZ_1426, gva:HMPREF0424_1029, pas:Pars_2202, tth:TT_C1859, gvg:HMPREF0421_20882, cst:CLOST_0588, gva:HMPREF0424_0340, gvh:HMPREF9231_0718, gva:HMPREF0424_0115, gva:HMPREF0424_1034, gva:HMPREF0424_1031, gva:HMPREF0424_1038, gva:HMPREF0424_1032, bed:BTURN675_524, gvh:HMPREF9231_0768, gvg:HMPREF0421_20943, gvg:HMPREF0421_20873, gva:HMPREF0424_0915, gva:HMPREF0424_1051, gvg:HMPREF0421_20721, bih:BIP78_1623, rru:Rru_A0650, gva:HMPREF0424_0607, gvg:HMPREF0421_20335, gvh:HMPREF9231_0973